A KEGG organism pathway
Organism: Burkholderia mallei 2000031063 (Prokaryotes > Bacteria > Betaproteobacteria > Burkholderia)
Projected from a reference pathway through KEGG orthologs, so not all of it need apply to this organism.

Reaction sequence 1
1. Acetyl-CoA + Oxaloacetate <=> Citrate. Citrate + CoA <=> Acetyl-CoA + H2O + Oxaloacetate (R00351, EC 2.3.3.1, 2.3.3.5). Catalysed by citrate synthase: gltA (DM57_07275); 2-methylcitrate synthase: DM57_06680.
2. Citrate <=> cis-Aconitate. Citrate <=> cis-Aconitate + H2O (R01325, EC 4.2.1.3). Catalysed by aconitate hydratase A / 2-methylisocitrate dehydratase: acnA (DM57_07220).
3. cis-Aconitate <=> Isocitrate. Isocitrate <=> cis-Aconitate + H2O (R01900, EC 4.2.1.3). Catalysed by aconitate hydratase A / 2-methylisocitrate dehydratase: acnA.
4. Isocitrate => Glyoxylate. Isocitrate <=> Succinate + Glyoxylate (R00479, EC 4.1.3.1). Catalysed by isocitrate/methylisocitrate lyase: DM57_412.
5. Acetyl-CoA + Glyoxylate <=> (S)-Malate. (S)-Malate + CoA <=> Acetyl-CoA + H2O + Glyoxylate (R00472, EC 2.3.3.9). Catalysed by malate synthase: DM57_416.
6. (S)-Malate <=> Oxaloacetate. (S)-Malate + NAD+ <=> Oxaloacetate + NADH + H+ (R00342, EC 1.1.1.37). Catalysed by malate dehydrogenase: DM57_07240.

Further reactions
Acetyl-CoA => Acetoacetyl-CoA. 2 Acetyl-CoA <=> CoA + Acetoacetyl-CoA (R00238, EC 2.3.1.9). Catalysed by acetyl-CoA C-acetyltransferase: DM57_2115, DM57_3086, DM57_3091.
Acetoacetyl-CoA => (R)-3-Hydroxybutanoyl-CoA. (R)-3-Hydroxybutanoyl-CoA + NADP+ <=> Acetoacetyl-CoA + NADPH + H+ (R01977, EC 1.1.1.36). Catalysed by acetoacetyl-CoA reductase: DM57_05770, DM57_3087.
2-Phosphoglycolate => Glycolate. 2-Phosphoglycolate + H2O <=> Glycolate + Orthophosphate (R01334, EC 3.1.3.18). Catalysed by phosphoglycolate phosphatase: DM57_12845.
Glycolate + Oxygen <=> Glyoxylate + Hydrogen peroxide (R00475, EC 1.1.3.15). Catalysed by glycolate dehydrogenase FAD-linked subunit: DM57_1190; glycolate dehydrogenase FAD-binding subunit: glcE (DM57_1189); glycolate dehydrogenase iron-sulfur subunit: glcF (DM57_1188).
Hydrogen peroxide => Oxygen. 2 Hydrogen peroxide <=> Oxygen + 2 H2O (R00009, EC 1.11.1.6). Catalysed by catalase: DM57_10890.
Glyoxylate + L-Glutamate => 2-Oxoglutarate + Glycine. Glycine + 2-Oxoglutarate <=> Glyoxylate + L-Glutamate (R00372, EC 2.6.1.-). Catalysed by 2-aminoadipate transaminase: DM57_11720, DM57_749.
Glyoxylate => Glycine. L-Alanine + Glyoxylate <=> Pyruvate + Glycine (R00369, EC 2.6.1.-). Catalysed by 2-aminoadipate transaminase: DM57_11720, DM57_749.
Glycine => L-Serine. 5,10-Methylenetetrahydrofolate + Glycine + H2O <=> Tetrahydrofolate + L-Serine (R00945, EC 2.1.2.1). Catalysed by glycine hydroxymethyltransferase: glyA (DM57_13160), glyA (DM57_863).
Hydroxypyruvate => D-Glycerate. D-Glycerate + NAD+ <=> Hydroxypyruvate + NADH + H+ (R01388, EC 1.1.1.81). Catalysed by glyoxylate/hydroxypyruvate/2-ketogluconate reductase: DM57_2532.
Hydroxypyruvate => D-Glycerate. D-Glycerate + NADP+ <=> Hydroxypyruvate + NADPH + H+ (R01392, EC 1.1.1.79, 1.1.1.81). Catalysed by glyoxylate/hydroxypyruvate/2-ketogluconate reductase: DM57_2532.
Glycine => Ammonia. Glycine + Tetrahydrofolate + NAD+ <=> 5,10-Methylenetetrahydrofolate + Ammonia + CO2 + NADH + H+ (R01221, EC 1.4.1.27). Catalysed by glycine cleavage system P protein (glycine dehydrogenase): DM57_1663; dihydrolipoyl dehydrogenase: DM57_06050, DM57_161, DM57_533; glycine cleavage system T protein (aminomethyltransferase): DM57_1661; glycine cleavage system H protein: DM57_1662.
Oxalate => Formate. Oxalate <=> Formate + CO2 (R00522, EC 4.1.1.2). Catalysed by oxalate decarboxylase: DM57_10725.
Formate <=> CO2. Formate + NAD+ <=> H+ + CO2 + NADH (R00519, EC 1.17.1.9). Catalysed by formate dehydrogenase major subunit: DM57_07555, DM57_2473; formate dehydrogenase iron-sulfur subunit: DM57_07565, DM57_2472; formate dehydrogenase subunit delta: DM57_2474; formate dehydrogenase subunit gamma: DM57_07570, DM57_2471.
Glycolate <=> Glyoxylate. Glycolate + NADP+ <=> Glyoxylate + NADPH + H+ (R00465, EC 1.1.1.79). Catalysed by glyoxylate/hydroxypyruvate/2-ketogluconate reductase: DM57_2532.
Glycolate => Glyoxylate. Glycolate + Acceptor <=> Glyoxylate + Reduced acceptor (R00476, EC 1.1.99.14). Catalysed by glycolate dehydrogenase FAD-linked subunit: DM57_1190; glycolate dehydrogenase FAD-binding subunit: glcE; glycolate dehydrogenase iron-sulfur subunit: glcF.
L-Glutamate => L-Glutamine. ATP + L-Glutamate + Ammonia <=> ADP + Orthophosphate + L-Glutamine (R00253, EC 6.3.1.2). Catalysed by glutamine synthetase: DM57_2660, glnA (DM57_554).
D-Glycerate => 2-Phospho-D-glycerate. D-Glycerate + ATP <=> 2-Phospho-D-glycerate + ADP (R08572, EC 2.7.1.165). Catalysed by glycerate 2-kinase: DM57_298.
Acetate => Acetyl-CoA. ATP + Acetate + CoA <=> AMP + Diphosphate + Acetyl-CoA (R00235, EC 6.2.1.1). Catalysed by acetyl-CoA synthetase: DM57_07045, DM57_2872.
4-Hydroxy-2-oxoglutarate <=> Pyruvate + Glyoxylate (R00470, EC 4.1.3.42). Catalysed by 2-dehydro-3-deoxyphosphogluconate aldolase / (4S)-4-hydroxy-2-oxoglutarate aldolase: DM57_1218.
N-Formylderivatives => Formate. N-Formyl-L-glutamate + H2O <=> Formate + L-Glutamate (R00525, EC 3.5.1.68). Catalysed by N-formylglutamate deformylase: DM57_2658.
N-Formylderivatives => Formate. 10-Formyltetrahydrofolate + H2O <=> Formate + Tetrahydrofolate (R00944, EC 3.5.1.10). Catalysed by formyltetrahydrofolate deformylase: DM57_13105, purU (DM57_1755).
N-Formylderivatives => Formate. L-Formylkynurenine + H2O <=> Formate + L-Kynurenine (R01959, EC 3.5.1.9). Catalysed by arylformamidase: DM57_2379.
meso-Tartaric acid <=> 2-Hydroxy-3-oxosuccinate. meso-Tartaric acid + NAD+ <=> 2-Hydroxy-3-oxosuccinate + NADH + H+ (R02545, EC 1.1.1.93). Catalysed by tartrate dehydrogenase/decarboxylase / D-malate dehydrogenase: DM57_14775.
(R,R)-Tartaric acid <=> 2-Hydroxy-3-oxosuccinate. (R,R)-Tartaric acid + NAD+ <=> 2-Hydroxy-3-oxosuccinate + NADH + H+ (R06180, EC 1.1.1.93). Catalysed by tartrate dehydrogenase/decarboxylase / D-malate dehydrogenase: DM57_14775.

Name of this pathway: Glyoxylate and dicarboxylate metabolism - Burkholderia mallei 2000031063
KEGG pathway bmai00630
Class: Metabolism > Carbohydrate metabolism

Modules complete in this genome
Glyoxylate cycle (M00012)
Glycine cleavage system (M00621)
